SRR9222322.asm1 (Gibbons-Lab/2021_microbiome_course_data): Aromatic Compound degradation
Organism: an organism or community that the file does not name
5 reactions and 1 gene.
The model file names no subsystems; reactions are grouped by the subsystem or pathway that their identifiers have in BiGG, VMH, KEGG or MetaCyc, so a group may be only a fragment of its pathway.

1. 4-hydroxybenzoate--coenzyme A ligase, EC 6.2.1.27
   4-Hydroxybenzoate + ATP + Coenzyme A -> 4 hydroxybenoyl CoA + AMP + Diphosphate  (cytosol)

2. Succinyl:4-hydroxybenzoate CoA transferase
   4-Hydroxybenzoate + Succinyl-CoA <-> 4 hydroxybenoyl CoA + Succinate  (cytosol)
   Genes: k141_28_57

3. Succinyl:benzoate CoA transferase
   Benzoate + 4 H+ + Succinyl-CoA <-> Benzoyl-CoA + Succinate  (cytosol)
   Genes: k141_28_57

4. Benzoylsuccinyl-CoA thiolase
   Coenzyme A + 4 H+ + O-Succinylbenzoyl-CoA <-> Benzoyl-CoA + Succinyl-CoA  (cytosol)

5. Benzaldehyde dehydrogenase, EC 1.2.1.28, 1.2.1.29
   Benzaldehyde + H2O + Nicotinamide adenine dinucleotide <-> Benzoate + 2 H+ + Nicotinamide adenine dinucleotide - reduced  (cytosol)